Path2Models BMID000000140769: Ethylbenzene degradation
Organism: Shigella flexneri 2a str. 2457T
2 reactions and 3 genes.
The model assigns no subsystems; reactions are grouped by the KEGG pathway of their KEGG reaction, so a group may be only a fragment of its pathway. Arrows are two-way because the pipeline did not curate directions.

1. R05506 (MNXR59866_i), EC 2.3.1.-, 2.3.1.16
   CoA + 3-oxo-3-phenylpropionyl-CoA ⇌ acetyl-CoA(4-) + benzoyl-CoA  (intracellular)
   Genes: S2555 or S3831

2. R05440 (MNXR16109_i), EC 1.14.12.-
   H(+) + NADH(2-) + ethylbenzene + dioxygen ⇌ cis-1,2-dihydro-3-ethylcatechol + NAD(+)  (intracellular)
   Genes: S2759

Genes: S2555, S3831, S2759